1896986.0 (lanl/friendlyNets): Exchange and demand reactions
Organism: Clostridium sp. CAG:245_30_32
60 reactions.

Boundary reactions, extracellular space, both ways: Pb; Cd2+; L-Glutamate; Na+; Cu2+; Phosphate; Hg2+; H2O; Mg; fe3; CO2.
Boundary reactions, cytosol, leaves the system: Biomass; glycogen(n-1); S-Adenosyl-4-methylthio-2-oxobutanoate.
Boundary reactions, extracellular space, enters the system: L-Lysine; NADP; CMP; Thiamin; Mn2+; Ciliatine; gly-pro-L; H+; Spermidine; Folate; Riboflavin; Chorismate; dATP; L-Tryptophan; AMP; K+; Gly-Met; GSH; meso-2,6-Diaminopimelate; TTP; Zn2+; Co2+; Ca2+; Putrescine; CoA; Ala-Leu; Ala-His; BET; Sucrose; GTP; 8-Amino-7-oxononanoate; Heme; L-Tyrosine; Cl-; UMP; L-Isoleucine; L-Valine; L-Arginine; gly-asn-L; S-Adenosyl-L-methionine; L-Phenylalanine; 4-Hydroxybenzoate; 1,2-Diacyl-sn-glycerol dioctadecanoyl; Chitobiose; Ala-Ala.
Boundary reactions, extracellular space, leaves the system: 7-8-Diaminononanoate.